Gut microbiome atlas model msp_0546: genome-scale metabolic model of [Clostridium] sp. CAG:245 & CIM:MAG 941 (metagenomic species pangenome msp_0546)
An automatically built model of a metagenomic species pangenome from the Human Gut Microbiome Atlas. It has no gene rules.

The model has 1257 reactions, 1301 metabolites and 0 genes. Metabolites by compartment: cytosol 1167, boundary 133, extracellularC 1.
The model file names no subsystems; reactions are grouped by the subsystem or pathway that their identifiers have in BiGG, VMH, KEGG or MetaCyc, so a group may be only a fragment of its pathway.

Subsystems (reactions, genes):
- Reactions with no subsystem: 365, 0
- Transport: 144, 0
- Exchange and demand reactions: 126, 0
- Purine metabolism: 46, 0
- Fatty acid biosynthesis: 46, 0
- Pyrimidine metabolism: 38, 0
- Cysteine and methionine metabolism: 27, 0
- Aminoacyl-tRNA biosynthesis: 18, 0
- Glycolysis / Gluconeogenesis: 16, 0
- Starch and sucrose metabolism: 16, 0
- Porphyrin and chlorophyll metabolism: 16, 0
- Arginine and proline metabolism: 13, 0
- Phenylalanine, tyrosine and tryptophan biosynthesis: 13, 0
- Lysine biosynthesis: 13, 0
- Amino sugar and nucleotide sugar metabolism: 12, 0
- Alanine, aspartate and glutamate metabolism: 11, 0
- One carbon pool by folate: 11, 0
- Terpenoid backbone biosynthesis: 11, 0
- Glycine, serine and threonine metabolism: 10, 0
- Pentose phosphate pathway: 10, 0
- Drug metabolism - other enzymes: 10, 0
- Nicotinate and nicotinamide metabolism: 9, 0
- Pentose and glucuronate interconversions: 9, 0
- Thiamine metabolism: 9, 0
- Fatty Acid Degradation: 9, 0
- Pyruvate metabolism: 8, 0
- Phenylalanine metabolism: 8, 0
- Galactose metabolism: 8, 0
- Glyoxylate and dicarboxylate metabolism: 8, 0
- Glycerophospholipid metabolism: 8, 0
- Glycerolipid metabolism: 8, 0
- Butanoate metabolism: 8, 0
- Tyrosine metabolism: 8, 0
- Peptidoglycan biosynthesis: 8, 0
- Citrate cycle (TCA cycle): 7, 0
- Folate biosynthesis: 7, 0
- Pantothenate and CoA biosynthesis: 6, 0
- Fructose and mannose metabolism: 6, 0
- Propanoate metabolism: 6, 0
- Valine, leucine and isoleucine biosynthesis: 6, 0
- Benzoate degradation: 6, 0
- Nitrogen metabolism: 5, 0
- Taurine and hypotaurine metabolism: 5, 0
- Glutathione metabolism: 4, 0
- Streptomycin biosynthesis: 4, 0
- Sulfur metabolism: 4, 0
- Tryptophan metabolism: 4, 0
- Ubiquinone and other terpenoid-quinone biosynthesis: 4, 0
- Primary bile acid biosynthesis: 4, 0
- Riboflavin metabolism: 3, 0
- Vitamin B6 metabolism: 3, 0
- D-Glutamine and D-glutamate metabolism: 3, 0
- beta-Alanine metabolism: 3, 0
- Methane metabolism: 3, 0
- Biotin metabolism: 3, 0
- D-Alanine metabolism: 3, 0
- Histidine metabolism: 3, 0
- Inositol phosphate metabolism: 3, 0
- D-Arginine and D-ornithine metabolism: 3, 0
- Selenocompound metabolism: 3, 0
- Nitrotoluene degradation: 3, 0
- Synthesis and degradation of ketone bodies: 2, 0
- Carbon fixation in photosynthetic organisms: 2, 0
- Sphingolipid metabolism: 2, 0
- Valine, leucine and isoleucine degradation: 2, 0
- Cyanoamino acid metabolism: 2, 0
- Lysine degradation: 2, 0
- Steroid hormone biosynthesis: 2, 0
- Phenylpropanoid biosynthesis: 2, 0
- Naphthalene degradation: 2, 0
- superpathway of fatty acid biosynthesis II (plant): 2, 0
- Chloroalkane and chloroalkene degradation: 2, 0
- (aminomethyl)phosphonate degradation: 1, 0
- pyruvate fermentation to acetate and lactate I: 1, 0
- superoxide radicals degradation: 1, 0
- superpathway of chorismate metabolism: 1, 0
- S-methyl-5-thio-alpha-D-ribose 1-phosphate degradation II: 1, 0
- guaiacol biosynthesis: 1, 0
- pentose phosphate pathway (oxidative branch) I: 1, 0
- glycerol degradation V: 1, 0
- choline-O-sulfate degradation: 1, 0
- Toluene degradation: 1, 0
- succinoglycan biosynthesis: 1, 0
- sedoheptulose bisphosphate bypass: 1, 0
- L-lysine biosynthesis I: 1, 0
- C5-Branched dibasic acid metabolism: 1, 0
- Phosphonate and phosphinate metabolism: 1, 0
- Tropane, piperidine and pyridine alkaloid biosynthesis: 1, 0
- methylglyoxal degradation VI: 1, 0
- superpathway of seleno-compound metabolism: 1, 0
- Lipopolysaccharide biosynthesis: 1, 0
- Chlorocyclohexane and chlorobenzene degradation: 1, 0
- Styrene degradation: 1, 0
- poly(ribitol phosphate) wall teichoic acid biosynthesis I (B. subtilis): 1, 0
- Aminobenzoate degradation: 1, 0
- Biosynthesis of ansamycins: 1, 0
- Caprolactam degradation: 1, 0
- kojibiose degradation: 1, 0
- long-chain fatty acid activation: 1, 0
- N-Glycan biosynthesis: 1, 0
- Glycosphingolipid biosynthesis - ganglio series: 1, 0
- UREA CYCLE: 1, 0
- vancomycin resistance I: 1, 0
- Ascorbate and aldarate metabolism: 1, 0
- Biosynthesis of unsaturated fatty acids: 1, 0
- enterobacterial common antigen biosynthesis: 1, 0
- superpathway of cytosolic glycolysis (plants), pyruvate dehydrogenase and TCA cycle: 1, 0
- palmitate biosynthesis I (animals and fungi): 1, 0
- superpathway of phospholipid biosynthesis I (bacteria): 1, 0
- Lipoic acid metabolism: 1, 0
- sulfide oxidation III (persulfide dioxygenase): 1, 0
- ATP biosynthesis: 1, 0
- L-leucine degradation I: 1, 0

Biomass reaction Biomass_Bacteria: 54.613 H2O + 59.98 ATP + 0.001787 NAD + 4.5e-05 NADH + 0.000335 NADPH + 0.000112 NADP + 0.000168 CoA + 0.01128 NH3 + 0.000223 FAD + 0.000223 Pyridoxal phosphate + 0.000223 S-Adenosyl-L-methionine + 0.000279 Acetyl-CoA + 0.2557 L-Glutamate + 0.000223 Heme + 0.003008 Mn2+ + 0.5953 Glycine + 0.003008 Zn2+ + 0.4991 L-Alanine + 0.2091 GTP + 0.3334 L-Lysine + 0.2342 L-Aspartate + 0.000223 GSH + 0.00376 Sulfate + 0.2874 L-Arginine + 0.1298 CTP + 0.2557 L-Glutamine + 0.2097 L-Serine + 0.000223 TPP + 0.003008 Cu2+ + 0.1493 L-Methionine + 0.1401 UTP + 0.004512 Ca2+ + 0.05523 L-Tryptophan + 0.18 L-Phenylalanine + 0.134 L-Tyrosine + 3.1e-05 Malonyl-CoA + 9.8e-05 Succinyl-CoA + 0.08899 L-Cysteine + 0.000223 Tetrahydrofolate + 0.004512 Cl- + 0.4378 L-Leucine + 0.02481 dATP + 0.03327 Putrescine + 0.0921 L-Histidine + 0.000223 5-10-Methylenetetrahydrofolate + 0.2148 L-Proline + 0.2342 L-Asparagine + 0.003008 Co2+ + 0.4119 L-Valine + 0.2465 L-Threonine + 0.000223 10-Formyltetrahydrofolate + 0.000223 Chorismate + 0.000223 Riboflavin + 0.02561 dGTP + 0.007519 Mg + 0.006744 Spermidine + 0.2823 L-Isoleucine + 0.000223 5-Methyltetrahydrofolate + 0.02561 dCTP + 0.02481 TTP + 0.000223 Siroheme + 5.5e-05 Bactoprenyl diphosphate + 0.006767 Fe2+ + 0.006767 fe3 + 0.001345 two linked disacharide tripeptide murein units (uncrosslinked, middle of chain) + 0.000605 two disacharide linked murein units, tripeptide crosslinked tetrapeptide (A2pm->D-ala) (middle of chain) + 0.005381 two linked disacharide tetrapeptide murein units (uncrosslinked, middle of chain) + 0.005448 two disacharide linked murein units, tetrapeptide corsslinked tetrapeptide (A2pm->D-ala) (middle of chain) + 0.000673 three disacharide linked murein units (tetrapeptide crosslinked tetrapeptide (A2pm->D-ala) & tetrapeptide corsslinked tetrapeptide (A2pm->D-ala)) (middle of chain) => 59.81 ADP + 58.8062 Phosphate + 0.7498 PPi + 59.81 H+ + Biomass